One subsystem of ecoli_k12_genome (kshitijtandon/fisabio-gapseq-workshop), a genome-scale metabolic model of an organism or community that the file does not name: 5 reactions and 9 genes.

1. N-Acetyl-D-glucosamine-6-phosphate amidohydrolase, EC 3.5.1.25, 3.5.1.80
   H2O + N-Acetyl-D-glucosamine 6-phosphate → Acetate + D-Glucosamine phosphate  (cytosol)
   Genes: NP_415203.1

2. N-Acetyl-D-galactosamine 6-phosphate amidohydrolase, EC 3.5.1.25, 3.5.1.80
   H2O + N-Acetyl-D-galactosamine 6-phosphate ⇌ Acetate + D-Galactosamine 6-phosphate  (cytosol)
   Genes: NP_415203.1

3. rxn11877, EC 5.3.1.-
   H2O + D-Galactosamine 6-phosphate → H+ + NH3 + D-Tagatose 6-phosphate  (cytosol)
   Genes: NP_417605.1

4. ATP:D-tagatose-6-phosphate 1-phosphotransferase, EC 2.7.1.11
   ATP + D-Tagatose 6-phosphate → H+ + ADP + D-Tagatose 1,6-biphosphate  (cytosol)
   Genes: NP_416237.3 or NP_416673.1 or NP_418351.1

5. D-tagatose 1,6-bisphosphate D-glyceraldehyde-3-phosphate-lyase (glycerone-phosphate-forming), EC 4.1.2.40
   D-Tagatose 1,6-biphosphate ⇌ Glycerone-phosphate + Glyceraldehyde3-phosphate  (cytosol)
   Genes: (NP_416598.1 or NP_417601.1) and (NP_416599.2 or NP_417606.1)

Subsystem: D-galactosamine and N-acetyl-D-galactosamine degradation